Thiamine metabolism in Turicibacter sanguinis 1 (metagenomic species pangenome msp_0671)
Subsystem of Gut microbiome atlas model msp_0671, a genome-scale metabolic model of Turicibacter sanguinis 1 (metagenomic species pangenome msp_0671). It holds 10 reactions.
The model file names no subsystems; reactions are grouped by the subsystem or pathway that their identifiers have in BiGG, VMH, KEGG or MetaCyc, so a group may be only a fragment of its pathway.

- ATP + Toxopyrimidine -> ADP + 4-Amino-5-phosphomethyl-2-methylpyrimidine in the cytosol. ATP:4-amino-5-hydroxymethyl-2-methylpyrimidine 5-phosphotransferase (EC 2.7.1.49), no gene assigned.
- ATP + 4-Amino-5-phosphomethyl-2-methylpyrimidine <-> ADP + 4-Amino-2-methyl-5-diphosphomethylpyrimidine in the cytosol. ATP:4-amino-2-methyl-5-phosphomethylpyrimidine phosphotransferase (EC 2.7.4.7), no gene assigned.
- H+ + 4-Methyl-5--2-phosphoethyl-thiazole + 4-Amino-2-methyl-5-diphosphomethylpyrimidine <-> PPi + Thiamine phosphate in the cytosol. 2-Methyl-4-amino-5-hydroxymethylpyrimidine-diphosphate:4-methyl-5- (EC 2.5.1.3), no gene assigned.
- H2O + Thiamine phosphate -> Phosphate + H+ + Thiamin in the cytosol. thiamin phosphatase, extracellular (EC 3.1.3.-, 3.1.3.2), no gene assigned.
- ATP + Thiamin -> AMP + TPP in the cytosol. ATP:thiamin pyrophosphotransferase (EC 2.7.6.2), no gene assigned.
- H2O + TPP -> Phosphate + H+ + Thiamine phosphate in the cytosol. Thiamin diphosphate phosphohydrolase (EC 3.6.1.15), no gene assigned.
- ATP + TPP <-> ADP + Thiamin triphosphate in the cytosol. ATP:thiamin pyrophosphotransferase (EC 2.7.4.15, 2.7.6.2), no gene assigned.
- ATP + 4-Methyl-5--2-hydroxyethyl-thiazole -> ADP + 4-Methyl-5--2-phosphoethyl-thiazole in the cytosol. ATP:4-methyl-5-(2-hydroxyethyl)-thiazole 2-phosphotransferase (EC 2.7.1.50), no gene assigned.
- Pyruvate + H+ + Glyceraldehyde3-phosphate -> CO2 + 1-deoxy-D-xylulose5-phosphate in the cytosol. 1-Deoxy-D-xylulose-5-phosphate pyruvate-lyase (carboxylating) (EC 2.2.1.7), no gene assigned.
- L-Cysteine + C15811 <-> L-Alanine + C15812 in the cytosol. L-cysteine:[ThiI] sulfurtransferase (EC 2.8.1.7), no gene assigned.